Inositol phosphate metabolism in an organism or community that the file does not name
Subsystem of HOT1A3_DRAM_gapfill_model_SEED_model (wosnat/HOT1A3-model), a genome-scale metabolic model of an organism or community that the file does not name. It holds 3 reactions and 3 genes.
The model file names no subsystems; reactions are grouped by the subsystem or pathway that their identifiers have in BiGG, VMH, KEGG or MetaCyc, so a group may be only a fragment of its pathway.

1. 1D myo Inositol 1 phosphate phosphohydrolase (rxn00881_c0), EC 3.1.3.25
   H2O + Inositol 1-phosphate => Phosphate + L-Inositol  (cytosol_0)
   Genes: ACZ81_RS13565

2. myo-Inositol-hexakisphosphate 3-phosphohydrolase (rxn02417_c0), EC 3.1.3.62, 3.1.3.8
   H2O + Phytate => Phosphate + H+ + Inositol 1,2,4,5,6-pentakisphosphate  (cytosol_0)
   Genes: ACZ81_RS05745 or ACZ81_RS08325

3. 1D myo Inositol 4 phosphate phosphohydrolase (rxn00882_c0), EC 3.1.3.25
   H2O + Inositol 4-phosphate => Phosphate + L-Inositol  (cytosol_0)
   Genes: ACZ81_RS13565